Lightreactions in an organism or community that the file does not name (part 23 of 60)
Subsystem of Model Exported from COBRA Toolbox (emilpaulitz/PCM), a genome-scale metabolic model of an organism or community that the file does not name. It holds 1530 reactions and 107 genes.

673. photosystem II, EC 1.10.3.9
   2 H2O, water [chloroplast] + 4 H+, proton [chloroplast] + 4 Photon [chloroplast] + 2 Plastoquinone-9 [chloroplast] + 0.00847227 prot_G00279 [chloroplast] + 0.0043989 prot_G00287 [chloroplast] + 0.00585607 prot_G00307 [chloroplast] + 0.00411388 prot_G00566 [chloroplast] + 0.00354605 prot_G00567 [chloroplast] + 0.00863284 prot_G00585 [chloroplast] + 0.00334461 prot_G00915 [chloroplast] + 0.00747528 prot_G01159 [chloroplast] + 0.0106272 prot_G01304 [chloroplast] + 0.0170967 prot_G01604 [chloroplast] + 0.011025 prot_G01648 [chloroplast] + 0.00340117 prot_G01676 [chloroplast] + 0.0266649 prot_G01705 [chloroplast] + 0.0114665 prot_G01724 [chloroplast] + 0.00342562 prot_P56779 [chloroplast] + 0.00150243 prot_P56781 [chloroplast] + 0.0025454 prot_P56782 [chloroplast] + 0.00239724 prot_P56790 [chloroplast] + 0.00163125 prot_P60129 [chloroplast] + 0.00139477 prot_P61839 [chloroplast] + 0.00161446 prot_P62095 [chloroplast] + 0.00152104 prot_P62100 [chloroplast] + 0.00138054 prot_P62109 [chloroplast] + 0.00172321 prot_P62113 [chloroplast] -> O2, oxygen [chloroplast] + 4 H+, proton [thylakoidLumen] + 2 Plastoquinol-9 [chloroplast]
   Genes: ATTaz_0_CG10190 and ATTaz_0_CG10310 and ATTaz_0_CG10360 and ATTaz_0_CG10850 and ATTaz_0_CG10860 and ATTaz_0_1G42060 and ATTaz_0_1G59500 and ATTaz_0_1G70150 and ATTaz_0_2G13910 and ATTaz_0_2G29660 and ATTaz_0_2G29860 and ATTaz_0_3G30370 and ATTaz_0_4G14310 and ATTaz_0_5G64940 and AtCg00070 and AtCg00080 and AtCg00220 and AtCg00300 and AtCg00550 and AtCg00560 and AtCg00570 and AtCg00580 and AtCg00690 and AtCg00700

674. photosystem II, EC 1.10.3.9
   2 H2O, water [chloroplast] + 4 H+, proton [chloroplast] + 4 Photon [chloroplast] + 2 Plastoquinone-9 [chloroplast] + 0.00847227 prot_G00279 [chloroplast] + 0.0043989 prot_G00287 [chloroplast] + 0.00585607 prot_G00307 [chloroplast] + 0.00411388 prot_G00566 [chloroplast] + 0.00354605 prot_G00567 [chloroplast] + 0.00863284 prot_G00585 [chloroplast] + 0.00334461 prot_G00915 [chloroplast] + 0.00747528 prot_G01159 [chloroplast] + 0.0106272 prot_G01304 [chloroplast] + 0.00340117 prot_G01676 [chloroplast] + 0.00884852 prot_G01678 [chloroplast] + 0.0118793 prot_G01703 [chloroplast] + 0.0266649 prot_G01705 [chloroplast] + 0.0170967 prot_G01706 [chloroplast] + 0.00342562 prot_P56779 [chloroplast] + 0.00150243 prot_P56781 [chloroplast] + 0.0025454 prot_P56782 [chloroplast] + 0.00239724 prot_P56790 [chloroplast] + 0.00163125 prot_P60129 [chloroplast] + 0.00139477 prot_P61839 [chloroplast] + 0.00161446 prot_P62095 [chloroplast] + 0.00152104 prot_P62100 [chloroplast] + 0.00138054 prot_P62109 [chloroplast] + 0.00172321 prot_P62113 [chloroplast] -> O2, oxygen [chloroplast] + 4 H+, proton [thylakoidLumen] + 2 Plastoquinol-9 [chloroplast]
   Genes: ATTaz_0_CG10110 and ATTaz_0_CG10250 and ATTaz_0_CG10360 and ATTaz_0_CG10860 and ATTaz_0_CG10990 and ATTaz_0_1G42060 and ATTaz_0_1G59500 and ATTaz_0_1G70150 and ATTaz_0_2G13910 and ATTaz_0_2G29660 and ATTaz_0_2G29860 and ATTaz_0_3G30370 and ATTaz_0_4G14310 and ATTaz_0_5G64940 and AtCg00070 and AtCg00080 and AtCg00220 and AtCg00300 and AtCg00550 and AtCg00560 and AtCg00570 and AtCg00580 and AtCg00690 and AtCg00700

675. photosystem II, EC 1.10.3.9
   2 H2O, water [chloroplast] + 4 H+, proton [chloroplast] + 4 Photon [chloroplast] + 2 Plastoquinone-9 [chloroplast] + 0.00847227 prot_G00279 [chloroplast] + 0.0043989 prot_G00287 [chloroplast] + 0.00585607 prot_G00307 [chloroplast] + 0.00411388 prot_G00566 [chloroplast] + 0.00354605 prot_G00567 [chloroplast] + 0.00863284 prot_G00585 [chloroplast] + 0.00334461 prot_G00915 [chloroplast] + 0.00747528 prot_G01159 [chloroplast] + 0.0106272 prot_G01304 [chloroplast] + 0.0170967 prot_G01604 [chloroplast] + 0.00884852 prot_G01678 [chloroplast] + 0.00340117 prot_G01683 [chloroplast] + 0.0118793 prot_G01703 [chloroplast] + 0.0266649 prot_G01705 [chloroplast] + 0.00342562 prot_P56779 [chloroplast] + 0.00150243 prot_P56781 [chloroplast] + 0.0025454 prot_P56782 [chloroplast] + 0.00239724 prot_P56790 [chloroplast] + 0.00163125 prot_P60129 [chloroplast] + 0.00139477 prot_P61839 [chloroplast] + 0.00161446 prot_P62095 [chloroplast] + 0.00152104 prot_P62100 [chloroplast] + 0.00138054 prot_P62109 [chloroplast] + 0.00172321 prot_P62113 [chloroplast] -> O2, oxygen [chloroplast] + 4 H+, proton [thylakoidLumen] + 2 Plastoquinol-9 [chloroplast]
   Genes: ATTaz_0_CG10110 and ATTaz_0_CG10250 and ATTaz_0_CG10360 and ATTaz_0_CG10850 and ATTaz_0_CG11000 and ATTaz_0_1G42060 and ATTaz_0_1G59500 and ATTaz_0_1G70150 and ATTaz_0_2G13910 and ATTaz_0_2G29660 and ATTaz_0_2G29860 and ATTaz_0_3G30370 and ATTaz_0_4G14310 and ATTaz_0_5G64940 and AtCg00070 and AtCg00080 and AtCg00220 and AtCg00300 and AtCg00550 and AtCg00560 and AtCg00570 and AtCg00580 and AtCg00690 and AtCg00700

676. photosystem II, EC 1.10.3.9
   2 H2O, water [chloroplast] + 4 H+, proton [chloroplast] + 4 Photon [chloroplast] + 2 Plastoquinone-9 [chloroplast] + 0.00847227 prot_G00279 [chloroplast] + 0.0043989 prot_G00287 [chloroplast] + 0.00585607 prot_G00307 [chloroplast] + 0.00411388 prot_G00566 [chloroplast] + 0.00354605 prot_G00567 [chloroplast] + 0.00863284 prot_G00585 [chloroplast] + 0.00334461 prot_G00915 [chloroplast] + 0.00747528 prot_G01159 [chloroplast] + 0.0106272 prot_G01304 [chloroplast] + 0.0118793 prot_G01641 [chloroplast] + 0.00340117 prot_G01676 [chloroplast] + 0.0266649 prot_G01705 [chloroplast] + 0.0170967 prot_G01706 [chloroplast] + 0.0114665 prot_G01724 [chloroplast] + 0.00342562 prot_P56779 [chloroplast] + 0.00150243 prot_P56781 [chloroplast] + 0.0025454 prot_P56782 [chloroplast] + 0.00239724 prot_P56790 [chloroplast] + 0.00163125 prot_P60129 [chloroplast] + 0.00139477 prot_P61839 [chloroplast] + 0.00161446 prot_P62095 [chloroplast] + 0.00152104 prot_P62100 [chloroplast] + 0.00138054 prot_P62109 [chloroplast] + 0.00172321 prot_P62113 [chloroplast] -> O2, oxygen [chloroplast] + 4 H+, proton [thylakoidLumen] + 2 Plastoquinol-9 [chloroplast]
   Genes: ATTaz_0_CG10050 and ATTaz_0_CG10310 and ATTaz_0_CG10360 and ATTaz_0_CG10860 and ATTaz_0_CG10990 and ATTaz_0_1G42060 and ATTaz_0_1G59500 and ATTaz_0_1G70150 and ATTaz_0_2G13910 and ATTaz_0_2G29660 and ATTaz_0_2G29860 and ATTaz_0_3G30370 and ATTaz_0_4G14310 and ATTaz_0_5G64940 and AtCg00070 and AtCg00080 and AtCg00220 and AtCg00300 and AtCg00550 and AtCg00560 and AtCg00570 and AtCg00580 and AtCg00690 and AtCg00700

677. photosystem II, EC 1.10.3.9
   2 H2O, water [chloroplast] + 4 H+, proton [chloroplast] + 4 Photon [chloroplast] + 2 Plastoquinone-9 [chloroplast] + 0.00847227 prot_G00279 [chloroplast] + 0.0043989 prot_G00287 [chloroplast] + 0.00585607 prot_G00307 [chloroplast] + 0.00411388 prot_G00566 [chloroplast] + 0.00354605 prot_G00567 [chloroplast] + 0.00863284 prot_G00585 [chloroplast] + 0.00334461 prot_G00915 [chloroplast] + 0.00721216 prot_G01119 [chloroplast] + 0.0106272 prot_G01304 [chloroplast] + 0.0170967 prot_G01597 [chloroplast] + 0.0118793 prot_G01643 [chloroplast] + 0.00340117 prot_G01683 [chloroplast] + 0.0266649 prot_G01705 [chloroplast] + 0.0114665 prot_G01724 [chloroplast] + 0.00342562 prot_P56779 [chloroplast] + 0.00150243 prot_P56781 [chloroplast] + 0.0025454 prot_P56782 [chloroplast] + 0.00239724 prot_P56790 [chloroplast] + 0.00163125 prot_P60129 [chloroplast] + 0.00139477 prot_P61839 [chloroplast] + 0.00161446 prot_P62095 [chloroplast] + 0.00152104 prot_P62100 [chloroplast] + 0.00138054 prot_P62109 [chloroplast] + 0.00172321 prot_P62113 [chloroplast] -> O2, oxygen [chloroplast] + 4 H+, proton [thylakoidLumen] + 2 Plastoquinol-9 [chloroplast]
   Genes: ATTaz_0_CG10310 and ATTaz_0_CG10360 and ATTaz_0_CG10560 and ATTaz_0_CG11000 and ATTaz_0_CG11200 and ATTaz_0_1G42060 and ATTaz_0_1G59500 and ATTaz_0_1G70150 and ATTaz_0_2G13910 and ATTaz_0_2G29660 and ATTaz_0_2G29860 and ATTaz_0_3G30370 and ATTaz_0_4G28460 and ATTaz_0_5G64940 and AtCg00070 and AtCg00080 and AtCg00220 and AtCg00300 and AtCg00550 and AtCg00560 and AtCg00570 and AtCg00580 and AtCg00690 and AtCg00700

678. photosystem II, EC 1.10.3.9
   2 H2O, water [chloroplast] + 4 H+, proton [chloroplast] + 4 Photon [chloroplast] + 2 Plastoquinone-9 [chloroplast] + 0.00847227 prot_G00279 [chloroplast] + 0.0043989 prot_G00287 [chloroplast] + 0.00585607 prot_G00307 [chloroplast] + 0.00411388 prot_G00566 [chloroplast] + 0.00354605 prot_G00567 [chloroplast] + 0.00863284 prot_G00585 [chloroplast] + 0.00334461 prot_G00915 [chloroplast] + 0.00747528 prot_G01159 [chloroplast] + 0.0106272 prot_G01304 [chloroplast] + 0.0170967 prot_G01604 [chloroplast] + 0.0118793 prot_G01641 [chloroplast] + 0.00340117 prot_G01683 [chloroplast] + 0.0266649 prot_G01705 [chloroplast] + 0.0114665 prot_G01724 [chloroplast] + 0.00342562 prot_P56779 [chloroplast] + 0.00150243 prot_P56781 [chloroplast] + 0.0025454 prot_P56782 [chloroplast] + 0.00239724 prot_P56790 [chloroplast] + 0.00163125 prot_P60129 [chloroplast] + 0.00139477 prot_P61839 [chloroplast] + 0.00161446 prot_P62095 [chloroplast] + 0.00152104 prot_P62100 [chloroplast] + 0.00138054 prot_P62109 [chloroplast] + 0.00172321 prot_P62113 [chloroplast] -> O2, oxygen [chloroplast] + 4 H+, proton [thylakoidLumen] + 2 Plastoquinol-9 [chloroplast]
   Genes: ATTaz_0_CG10050 and ATTaz_0_CG10310 and ATTaz_0_CG10360 and ATTaz_0_CG10850 and ATTaz_0_CG11000 and ATTaz_0_1G42060 and ATTaz_0_1G59500 and ATTaz_0_1G70150 and ATTaz_0_2G13910 and ATTaz_0_2G29660 and ATTaz_0_2G29860 and ATTaz_0_3G30370 and ATTaz_0_4G14310 and ATTaz_0_5G64940 and AtCg00070 and AtCg00080 and AtCg00220 and AtCg00300 and AtCg00550 and AtCg00560 and AtCg00570 and AtCg00580 and AtCg00690 and AtCg00700

679. photosystem II, EC 1.10.3.9
   2 H2O, water [chloroplast] + 4 H+, proton [chloroplast] + 4 Photon [chloroplast] + 2 Plastoquinone-9 [chloroplast] + 0.00847227 prot_G00279 [chloroplast] + 0.0043989 prot_G00287 [chloroplast] + 0.00585607 prot_G00307 [chloroplast] + 0.00411388 prot_G00566 [chloroplast] + 0.00354605 prot_G00567 [chloroplast] + 0.00863284 prot_G00585 [chloroplast] + 0.00334461 prot_G00915 [chloroplast] + 0.00747528 prot_G01159 [chloroplast] + 0.0106272 prot_G01304 [chloroplast] + 0.00340117 prot_G01626 [chloroplast] + 0.011025 prot_G01648 [chloroplast] + 0.0266649 prot_G01705 [chloroplast] + 0.0170967 prot_G01706 [chloroplast] + 0.0114665 prot_G01724 [chloroplast] + 0.00342562 prot_P56779 [chloroplast] + 0.00150243 prot_P56781 [chloroplast] + 0.0025454 prot_P56782 [chloroplast] + 0.00239724 prot_P56790 [chloroplast] + 0.00163125 prot_P60129 [chloroplast] + 0.00139477 prot_P61839 [chloroplast] + 0.00161446 prot_P62095 [chloroplast] + 0.00152104 prot_P62100 [chloroplast] + 0.00138054 prot_P62109 [chloroplast] + 0.00172321 prot_P62113 [chloroplast] -> O2, oxygen [chloroplast] + 4 H+, proton [thylakoidLumen] + 2 Plastoquinol-9 [chloroplast]
   Genes: ATTaz_0_CG10190 and ATTaz_0_CG10310 and ATTaz_0_CG10360 and ATTaz_0_CG10710 and ATTaz_0_CG10990 and ATTaz_0_1G42060 and ATTaz_0_1G59500 and ATTaz_0_1G70150 and ATTaz_0_2G13910 and ATTaz_0_2G29660 and ATTaz_0_2G29860 and ATTaz_0_3G30370 and ATTaz_0_4G14310 and ATTaz_0_5G64940 and AtCg00070 and AtCg00080 and AtCg00220 and AtCg00300 and AtCg00550 and AtCg00560 and AtCg00570 and AtCg00580 and AtCg00690 and AtCg00700

680. photosystem II, EC 1.10.3.9
   2 H2O, water [chloroplast] + 4 H+, proton [chloroplast] + 4 Photon [chloroplast] + 2 Plastoquinone-9 [chloroplast] + 0.00847227 prot_G00279 [chloroplast] + 0.0043989 prot_G00287 [chloroplast] + 0.00585607 prot_G00307 [chloroplast] + 0.00411388 prot_G00566 [chloroplast] + 0.00354605 prot_G00567 [chloroplast] + 0.00863284 prot_G00585 [chloroplast] + 0.00334461 prot_G00915 [chloroplast] + 0.00747528 prot_G01159 [chloroplast] + 0.0106272 prot_G01304 [chloroplast] + 0.0170967 prot_G01589 [chloroplast] + 0.011025 prot_G01648 [chloroplast] + 0.00340117 prot_G01683 [chloroplast] + 0.0266649 prot_G01705 [chloroplast] + 0.0114665 prot_G01724 [chloroplast] + 0.00342562 prot_P56779 [chloroplast] + 0.00150243 prot_P56781 [chloroplast] + 0.0025454 prot_P56782 [chloroplast] + 0.00239724 prot_P56790 [chloroplast] + 0.00163125 prot_P60129 [chloroplast] + 0.00139477 prot_P61839 [chloroplast] + 0.00161446 prot_P62095 [chloroplast] + 0.00152104 prot_P62100 [chloroplast] + 0.00138054 prot_P62109 [chloroplast] + 0.00172321 prot_P62113 [chloroplast] -> O2, oxygen [chloroplast] + 4 H+, proton [thylakoidLumen] + 2 Plastoquinol-9 [chloroplast]
   Genes: ATTaz_0_CG10190 and ATTaz_0_CG10310 and ATTaz_0_CG10360 and ATTaz_0_CG10700 and ATTaz_0_CG11000 and ATTaz_0_1G42060 and ATTaz_0_1G59500 and ATTaz_0_1G70150 and ATTaz_0_2G13910 and ATTaz_0_2G29660 and ATTaz_0_2G29860 and ATTaz_0_3G30370 and ATTaz_0_4G14310 and ATTaz_0_5G64940 and AtCg00070 and AtCg00080 and AtCg00220 and AtCg00300 and AtCg00550 and AtCg00560 and AtCg00570 and AtCg00580 and AtCg00690 and AtCg00700

681. photosystem II, EC 1.10.3.9
   2 H2O, water [chloroplast] + 4 H+, proton [chloroplast] + 4 Photon [chloroplast] + 2 Plastoquinone-9 [chloroplast] + 0.00847227 prot_G00279 [chloroplast] + 0.0043989 prot_G00287 [chloroplast] + 0.00585607 prot_G00307 [chloroplast] + 0.00411388 prot_G00566 [chloroplast] + 0.00354605 prot_G00567 [chloroplast] + 0.00863284 prot_G00585 [chloroplast] + 0.00334461 prot_G00915 [chloroplast] + 0.00747528 prot_G01159 [chloroplast] + 0.0106272 prot_G01304 [chloroplast] + 0.00340117 prot_G01583 [chloroplast] + 0.0170967 prot_G01589 [chloroplast] + 0.0118793 prot_G01703 [chloroplast] + 0.0266649 prot_G01705 [chloroplast] + 0.0114665 prot_G01724 [chloroplast] + 0.00342562 prot_P56779 [chloroplast] + 0.00150243 prot_P56781 [chloroplast] + 0.0025454 prot_P56782 [chloroplast] + 0.00239724 prot_P56790 [chloroplast] + 0.00163125 prot_P60129 [chloroplast] + 0.00139477 prot_P61839 [chloroplast] + 0.00161446 prot_P62095 [chloroplast] + 0.00152104 prot_P62100 [chloroplast] + 0.00138054 prot_P62109 [chloroplast] + 0.00172321 prot_P62113 [chloroplast] -> O2, oxygen [chloroplast] + 4 H+, proton [thylakoidLumen] + 2 Plastoquinol-9 [chloroplast]
   Genes: ATTaz_0_CG10110 and ATTaz_0_CG10310 and ATTaz_0_CG10360 and ATTaz_0_CG10700 and ATTaz_0_CG11080 and ATTaz_0_1G42060 and ATTaz_0_1G59500 and ATTaz_0_1G70150 and ATTaz_0_2G13910 and ATTaz_0_2G29660 and ATTaz_0_2G29860 and ATTaz_0_3G30370 and ATTaz_0_4G14310 and ATTaz_0_5G64940 and AtCg00070 and AtCg00080 and AtCg00220 and AtCg00300 and AtCg00550 and AtCg00560 and AtCg00570 and AtCg00580 and AtCg00690 and AtCg00700

682. photosystem II, EC 1.10.3.9
   2 H2O, water [chloroplast] + 4 H+, proton [chloroplast] + 4 Photon [chloroplast] + 2 Plastoquinone-9 [chloroplast] + 0.00847227 prot_G00279 [chloroplast] + 0.0043989 prot_G00287 [chloroplast] + 0.00585607 prot_G00307 [chloroplast] + 0.00411388 prot_G00566 [chloroplast] + 0.00354605 prot_G00567 [chloroplast] + 0.00863284 prot_G00585 [chloroplast] + 0.00334461 prot_G00915 [chloroplast] + 0.00747528 prot_G01159 [chloroplast] + 0.0106272 prot_G01304 [chloroplast] + 0.0170967 prot_G01604 [chloroplast] + 0.011025 prot_G01648 [chloroplast] + 0.00340117 prot_G01676 [chloroplast] + 0.00884852 prot_G01678 [chloroplast] + 0.0266649 prot_G01705 [chloroplast] + 0.00342562 prot_P56779 [chloroplast] + 0.00150243 prot_P56781 [chloroplast] + 0.0025454 prot_P56782 [chloroplast] + 0.00239724 prot_P56790 [chloroplast] + 0.00163125 prot_P60129 [chloroplast] + 0.00139477 prot_P61839 [chloroplast] + 0.00161446 prot_P62095 [chloroplast] + 0.00152104 prot_P62100 [chloroplast] + 0.00138054 prot_P62109 [chloroplast] + 0.00172321 prot_P62113 [chloroplast] -> O2, oxygen [chloroplast] + 4 H+, proton [thylakoidLumen] + 2 Plastoquinol-9 [chloroplast]
   Genes: ATTaz_0_CG10190 and ATTaz_0_CG10250 and ATTaz_0_CG10360 and ATTaz_0_CG10850 and ATTaz_0_CG10860 and ATTaz_0_1G42060 and ATTaz_0_1G59500 and ATTaz_0_1G70150 and ATTaz_0_2G13910 and ATTaz_0_2G29660 and ATTaz_0_2G29860 and ATTaz_0_3G30370 and ATTaz_0_4G14310 and ATTaz_0_5G64940 and AtCg00070 and AtCg00080 and AtCg00220 and AtCg00300 and AtCg00550 and AtCg00560 and AtCg00570 and AtCg00580 and AtCg00690 and AtCg00700

683. photosystem II, EC 1.10.3.9
   2 H2O, water [chloroplast] + 4 H+, proton [chloroplast] + 4 Photon [chloroplast] + 2 Plastoquinone-9 [chloroplast] + 0.00847227 prot_G00279 [chloroplast] + 0.0043989 prot_G00287 [chloroplast] + 0.00585607 prot_G00307 [chloroplast] + 0.00411388 prot_G00566 [chloroplast] + 0.00354605 prot_G00567 [chloroplast] + 0.00863284 prot_G00585 [chloroplast] + 0.00334461 prot_G00915 [chloroplast] + 0.00747528 prot_G01159 [chloroplast] + 0.0106272 prot_G01304 [chloroplast] + 0.0118793 prot_G01641 [chloroplast] + 0.00340117 prot_G01676 [chloroplast] + 0.00884852 prot_G01678 [chloroplast] + 0.0266649 prot_G01705 [chloroplast] + 0.0170967 prot_G01706 [chloroplast] + 0.00342562 prot_P56779 [chloroplast] + 0.00150243 prot_P56781 [chloroplast] + 0.0025454 prot_P56782 [chloroplast] + 0.00239724 prot_P56790 [chloroplast] + 0.00163125 prot_P60129 [chloroplast] + 0.00139477 prot_P61839 [chloroplast] + 0.00161446 prot_P62095 [chloroplast] + 0.00152104 prot_P62100 [chloroplast] + 0.00138054 prot_P62109 [chloroplast] + 0.00172321 prot_P62113 [chloroplast] -> O2, oxygen [chloroplast] + 4 H+, proton [thylakoidLumen] + 2 Plastoquinol-9 [chloroplast]
   Genes: ATTaz_0_CG10050 and ATTaz_0_CG10250 and ATTaz_0_CG10360 and ATTaz_0_CG10860 and ATTaz_0_CG10990 and ATTaz_0_1G42060 and ATTaz_0_1G59500 and ATTaz_0_1G70150 and ATTaz_0_2G13910 and ATTaz_0_2G29660 and ATTaz_0_2G29860 and ATTaz_0_3G30370 and ATTaz_0_4G14310 and ATTaz_0_5G64940 and AtCg00070 and AtCg00080 and AtCg00220 and AtCg00300 and AtCg00550 and AtCg00560 and AtCg00570 and AtCg00580 and AtCg00690 and AtCg00700

684. photosystem II, EC 1.10.3.9
   2 H2O, water [chloroplast] + 4 H+, proton [chloroplast] + 4 Photon [chloroplast] + 2 Plastoquinone-9 [chloroplast] + 0.00847227 prot_G00279 [chloroplast] + 0.0043989 prot_G00287 [chloroplast] + 0.00585607 prot_G00307 [chloroplast] + 0.00411388 prot_G00566 [chloroplast] + 0.00354605 prot_G00567 [chloroplast] + 0.00863284 prot_G00585 [chloroplast] + 0.00334461 prot_G00915 [chloroplast] + 0.00747528 prot_G01159 [chloroplast] + 0.0106272 prot_G01304 [chloroplast] + 0.0170967 prot_G01604 [chloroplast] + 0.0118793 prot_G01641 [chloroplast] + 0.00884852 prot_G01678 [chloroplast] + 0.00340117 prot_G01683 [chloroplast] + 0.0266649 prot_G01705 [chloroplast] + 0.00342562 prot_P56779 [chloroplast] + 0.00150243 prot_P56781 [chloroplast] + 0.0025454 prot_P56782 [chloroplast] + 0.00239724 prot_P56790 [chloroplast] + 0.00163125 prot_P60129 [chloroplast] + 0.00139477 prot_P61839 [chloroplast] + 0.00161446 prot_P62095 [chloroplast] + 0.00152104 prot_P62100 [chloroplast] + 0.00138054 prot_P62109 [chloroplast] + 0.00172321 prot_P62113 [chloroplast] -> O2, oxygen [chloroplast] + 4 H+, proton [thylakoidLumen] + 2 Plastoquinol-9 [chloroplast]
   Genes: ATTaz_0_CG10050 and ATTaz_0_CG10250 and ATTaz_0_CG10360 and ATTaz_0_CG10850 and ATTaz_0_CG11000 and ATTaz_0_1G42060 and ATTaz_0_1G59500 and ATTaz_0_1G70150 and ATTaz_0_2G13910 and ATTaz_0_2G29660 and ATTaz_0_2G29860 and ATTaz_0_3G30370 and ATTaz_0_4G14310 and ATTaz_0_5G64940 and AtCg00070 and AtCg00080 and AtCg00220 and AtCg00300 and AtCg00550 and AtCg00560 and AtCg00570 and AtCg00580 and AtCg00690 and AtCg00700

685. photosystem II, EC 1.10.3.9
   2 H2O, water [chloroplast] + 4 H+, proton [chloroplast] + 4 Photon [chloroplast] + 2 Plastoquinone-9 [chloroplast] + 0.00847227 prot_G00279 [chloroplast] + 0.0043989 prot_G00287 [chloroplast] + 0.00585607 prot_G00307 [chloroplast] + 0.00411388 prot_G00566 [chloroplast] + 0.00354605 prot_G00567 [chloroplast] + 0.00863284 prot_G00585 [chloroplast] + 0.00334461 prot_G00915 [chloroplast] + 0.00747528 prot_G01159 [chloroplast] + 0.0106272 prot_G01304 [chloroplast] + 0.00340117 prot_G01583 [chloroplast] + 0.0170967 prot_G01597 [chloroplast] + 0.011025 prot_G01648 [chloroplast] + 0.0266649 prot_G01705 [chloroplast] + 0.0114665 prot_G01724 [chloroplast] + 0.00342562 prot_P56779 [chloroplast] + 0.00150243 prot_P56781 [chloroplast] + 0.0025454 prot_P56782 [chloroplast] + 0.00239724 prot_P56790 [chloroplast] + 0.00163125 prot_P60129 [chloroplast] + 0.00139477 prot_P61839 [chloroplast] + 0.00161446 prot_P62095 [chloroplast] + 0.00152104 prot_P62100 [chloroplast] + 0.00138054 prot_P62109 [chloroplast] + 0.00172321 prot_P62113 [chloroplast] -> O2, oxygen [chloroplast] + 4 H+, proton [thylakoidLumen] + 2 Plastoquinol-9 [chloroplast]
   Genes: ATTaz_0_CG10190 and ATTaz_0_CG10310 and ATTaz_0_CG10360 and ATTaz_0_CG10560 and ATTaz_0_CG11080 and ATTaz_0_1G42060 and ATTaz_0_1G59500 and ATTaz_0_1G70150 and ATTaz_0_2G13910 and ATTaz_0_2G29660 and ATTaz_0_2G29860 and ATTaz_0_3G30370 and ATTaz_0_4G14310 and ATTaz_0_5G64940 and AtCg00070 and AtCg00080 and AtCg00220 and AtCg00300 and AtCg00550 and AtCg00560 and AtCg00570 and AtCg00580 and AtCg00690 and AtCg00700

686. photosystem II, EC 1.10.3.9
   2 H2O, water [chloroplast] + 4 H+, proton [chloroplast] + 4 Photon [chloroplast] + 2 Plastoquinone-9 [chloroplast] + 0.00847227 prot_G00279 [chloroplast] + 0.0043989 prot_G00287 [chloroplast] + 0.00585607 prot_G00307 [chloroplast] + 0.00411388 prot_G00566 [chloroplast] + 0.00354605 prot_G00567 [chloroplast] + 0.00863284 prot_G00585 [chloroplast] + 0.00334461 prot_G00915 [chloroplast] + 0.00747528 prot_G01159 [chloroplast] + 0.0106272 prot_G01304 [chloroplast] + 0.00340117 prot_G01626 [chloroplast] + 0.011025 prot_G01648 [chloroplast] + 0.00884852 prot_G01678 [chloroplast] + 0.0266649 prot_G01705 [chloroplast] + 0.0170967 prot_G01706 [chloroplast] + 0.00342562 prot_P56779 [chloroplast] + 0.00150243 prot_P56781 [chloroplast] + 0.0025454 prot_P56782 [chloroplast] + 0.00239724 prot_P56790 [chloroplast] + 0.00163125 prot_P60129 [chloroplast] + 0.00139477 prot_P61839 [chloroplast] + 0.00161446 prot_P62095 [chloroplast] + 0.00152104 prot_P62100 [chloroplast] + 0.00138054 prot_P62109 [chloroplast] + 0.00172321 prot_P62113 [chloroplast] -> O2, oxygen [chloroplast] + 4 H+, proton [thylakoidLumen] + 2 Plastoquinol-9 [chloroplast]
   Genes: ATTaz_0_CG10190 and ATTaz_0_CG10250 and ATTaz_0_CG10360 and ATTaz_0_CG10710 and ATTaz_0_CG10990 and ATTaz_0_1G42060 and ATTaz_0_1G59500 and ATTaz_0_1G70150 and ATTaz_0_2G13910 and ATTaz_0_2G29660 and ATTaz_0_2G29860 and ATTaz_0_3G30370 and ATTaz_0_4G14310 and ATTaz_0_5G64940 and AtCg00070 and AtCg00080 and AtCg00220 and AtCg00300 and AtCg00550 and AtCg00560 and AtCg00570 and AtCg00580 and AtCg00690 and AtCg00700

687. photosystem II, EC 1.10.3.9
   2 H2O, water [chloroplast] + 4 H+, proton [chloroplast] + 4 Photon [chloroplast] + 2 Plastoquinone-9 [chloroplast] + 0.00847227 prot_G00279 [chloroplast] + 0.0043989 prot_G00287 [chloroplast] + 0.00585607 prot_G00307 [chloroplast] + 0.00411388 prot_G00566 [chloroplast] + 0.00354605 prot_G00567 [chloroplast] + 0.00863284 prot_G00585 [chloroplast] + 0.00334461 prot_G00915 [chloroplast] + 0.00747528 prot_G01159 [chloroplast] + 0.0106272 prot_G01304 [chloroplast] + 0.0170967 prot_G01589 [chloroplast] + 0.011025 prot_G01648 [chloroplast] + 0.00884852 prot_G01678 [chloroplast] + 0.00340117 prot_G01683 [chloroplast] + 0.0266649 prot_G01705 [chloroplast] + 0.00342562 prot_P56779 [chloroplast] + 0.00150243 prot_P56781 [chloroplast] + 0.0025454 prot_P56782 [chloroplast] + 0.00239724 prot_P56790 [chloroplast] + 0.00163125 prot_P60129 [chloroplast] + 0.00139477 prot_P61839 [chloroplast] + 0.00161446 prot_P62095 [chloroplast] + 0.00152104 prot_P62100 [chloroplast] + 0.00138054 prot_P62109 [chloroplast] + 0.00172321 prot_P62113 [chloroplast] -> O2, oxygen [chloroplast] + 4 H+, proton [thylakoidLumen] + 2 Plastoquinol-9 [chloroplast]
   Genes: ATTaz_0_CG10190 and ATTaz_0_CG10250 and ATTaz_0_CG10360 and ATTaz_0_CG10700 and ATTaz_0_CG11000 and ATTaz_0_1G42060 and ATTaz_0_1G59500 and ATTaz_0_1G70150 and ATTaz_0_2G13910 and ATTaz_0_2G29660 and ATTaz_0_2G29860 and ATTaz_0_3G30370 and ATTaz_0_4G14310 and ATTaz_0_5G64940 and AtCg00070 and AtCg00080 and AtCg00220 and AtCg00300 and AtCg00550 and AtCg00560 and AtCg00570 and AtCg00580 and AtCg00690 and AtCg00700

688. photosystem II, EC 1.10.3.9
   2 H2O, water [chloroplast] + 4 H+, proton [chloroplast] + 4 Photon [chloroplast] + 2 Plastoquinone-9 [chloroplast] + 0.00847227 prot_G00279 [chloroplast] + 0.0043989 prot_G00287 [chloroplast] + 0.00585607 prot_G00307 [chloroplast] + 0.00411388 prot_G00566 [chloroplast] + 0.00354605 prot_G00567 [chloroplast] + 0.00863284 prot_G00585 [chloroplast] + 0.00334461 prot_G00915 [chloroplast] + 0.00721216 prot_G01119 [chloroplast] + 0.0106272 prot_G01304 [chloroplast] + 0.0170967 prot_G01604 [chloroplast] + 0.00340117 prot_G01626 [chloroplast] + 0.0118793 prot_G01643 [chloroplast] + 0.00884852 prot_G01678 [chloroplast] + 0.0266649 prot_G01705 [chloroplast] + 0.00342562 prot_P56779 [chloroplast] + 0.00150243 prot_P56781 [chloroplast] + 0.0025454 prot_P56782 [chloroplast] + 0.00239724 prot_P56790 [chloroplast] + 0.00163125 prot_P60129 [chloroplast] + 0.00139477 prot_P61839 [chloroplast] + 0.00161446 prot_P62095 [chloroplast] + 0.00152104 prot_P62100 [chloroplast] + 0.00138054 prot_P62109 [chloroplast] + 0.00172321 prot_P62113 [chloroplast] -> O2, oxygen [chloroplast] + 4 H+, proton [thylakoidLumen] + 2 Plastoquinol-9 [chloroplast]
   Genes: ATTaz_0_CG10250 and ATTaz_0_CG10360 and ATTaz_0_CG10710 and ATTaz_0_CG10850 and ATTaz_0_CG11200 and ATTaz_0_1G42060 and ATTaz_0_1G59500 and ATTaz_0_1G70150 and ATTaz_0_2G13910 and ATTaz_0_2G29660 and ATTaz_0_2G29860 and ATTaz_0_3G30370 and ATTaz_0_4G28460 and ATTaz_0_5G64940 and AtCg00070 and AtCg00080 and AtCg00220 and AtCg00300 and AtCg00550 and AtCg00560 and AtCg00570 and AtCg00580 and AtCg00690 and AtCg00700

689. photosystem II, EC 1.10.3.9
   2 H2O, water [chloroplast] + 4 H+, proton [chloroplast] + 4 Photon [chloroplast] + 2 Plastoquinone-9 [chloroplast] + 0.00847227 prot_G00279 [chloroplast] + 0.0043989 prot_G00287 [chloroplast] + 0.00585607 prot_G00307 [chloroplast] + 0.00411388 prot_G00566 [chloroplast] + 0.00354605 prot_G00567 [chloroplast] + 0.00863284 prot_G00585 [chloroplast] + 0.00334461 prot_G00915 [chloroplast] + 0.00747528 prot_G01159 [chloroplast] + 0.0106272 prot_G01304 [chloroplast] + 0.00340117 prot_G01583 [chloroplast] + 0.0170967 prot_G01589 [chloroplast] + 0.00884852 prot_G01678 [chloroplast] + 0.0118793 prot_G01703 [chloroplast] + 0.0266649 prot_G01705 [chloroplast] + 0.00342562 prot_P56779 [chloroplast] + 0.00150243 prot_P56781 [chloroplast] + 0.0025454 prot_P56782 [chloroplast] + 0.00239724 prot_P56790 [chloroplast] + 0.00163125 prot_P60129 [chloroplast] + 0.00139477 prot_P61839 [chloroplast] + 0.00161446 prot_P62095 [chloroplast] + 0.00152104 prot_P62100 [chloroplast] + 0.00138054 prot_P62109 [chloroplast] + 0.00172321 prot_P62113 [chloroplast] -> O2, oxygen [chloroplast] + 4 H+, proton [thylakoidLumen] + 2 Plastoquinol-9 [chloroplast]
   Genes: ATTaz_0_CG10110 and ATTaz_0_CG10250 and ATTaz_0_CG10360 and ATTaz_0_CG10700 and ATTaz_0_CG11080 and ATTaz_0_1G42060 and ATTaz_0_1G59500 and ATTaz_0_1G70150 and ATTaz_0_2G13910 and ATTaz_0_2G29660 and ATTaz_0_2G29860 and ATTaz_0_3G30370 and ATTaz_0_4G14310 and ATTaz_0_5G64940 and AtCg00070 and AtCg00080 and AtCg00220 and AtCg00300 and AtCg00550 and AtCg00560 and AtCg00570 and AtCg00580 and AtCg00690 and AtCg00700

690. photosystem II, EC 1.10.3.9
   2 H2O, water [chloroplast] + 4 H+, proton [chloroplast] + 4 Photon [chloroplast] + 2 Plastoquinone-9 [chloroplast] + 0.00847227 prot_G00279 [chloroplast] + 0.0043989 prot_G00287 [chloroplast] + 0.00585607 prot_G00307 [chloroplast] + 0.00411388 prot_G00566 [chloroplast] + 0.00354605 prot_G00567 [chloroplast] + 0.00863284 prot_G00585 [chloroplast] + 0.00334461 prot_G00915 [chloroplast] + 0.00747528 prot_G01159 [chloroplast] + 0.0106272 prot_G01304 [chloroplast] + 0.00340117 prot_G01583 [chloroplast] + 0.0170967 prot_G01589 [chloroplast] + 0.0118793 prot_G01641 [chloroplast] + 0.0266649 prot_G01705 [chloroplast] + 0.0114665 prot_G01724 [chloroplast] + 0.00342562 prot_P56779 [chloroplast] + 0.00150243 prot_P56781 [chloroplast] + 0.0025454 prot_P56782 [chloroplast] + 0.00239724 prot_P56790 [chloroplast] + 0.00163125 prot_P60129 [chloroplast] + 0.00139477 prot_P61839 [chloroplast] + 0.00161446 prot_P62095 [chloroplast] + 0.00152104 prot_P62100 [chloroplast] + 0.00138054 prot_P62109 [chloroplast] + 0.00172321 prot_P62113 [chloroplast] -> O2, oxygen [chloroplast] + 4 H+, proton [thylakoidLumen] + 2 Plastoquinol-9 [chloroplast]
   Genes: ATTaz_0_CG10050 and ATTaz_0_CG10310 and ATTaz_0_CG10360 and ATTaz_0_CG10700 and ATTaz_0_CG11080 and ATTaz_0_1G42060 and ATTaz_0_1G59500 and ATTaz_0_1G70150 and ATTaz_0_2G13910 and ATTaz_0_2G29660 and ATTaz_0_2G29860 and ATTaz_0_3G30370 and ATTaz_0_4G14310 and ATTaz_0_5G64940 and AtCg00070 and AtCg00080 and AtCg00220 and AtCg00300 and AtCg00550 and AtCg00560 and AtCg00570 and AtCg00580 and AtCg00690 and AtCg00700

691. photosystem II, EC 1.10.3.9
   2 H2O, water [chloroplast] + 4 H+, proton [chloroplast] + 4 Photon [chloroplast] + 2 Plastoquinone-9 [chloroplast] + 0.00847227 prot_G00279 [chloroplast] + 0.0043989 prot_G00287 [chloroplast] + 0.00585607 prot_G00307 [chloroplast] + 0.00411388 prot_G00566 [chloroplast] + 0.00354605 prot_G00567 [chloroplast] + 0.00863284 prot_G00585 [chloroplast] + 0.00334461 prot_G00915 [chloroplast] + 0.00747528 prot_G01159 [chloroplast] + 0.0106272 prot_G01304 [chloroplast] + 0.0170967 prot_G01604 [chloroplast] + 0.00340117 prot_G01676 [chloroplast] + 0.0118793 prot_G01703 [chloroplast] + 0.0266649 prot_G01705 [chloroplast] + 0.0114665 prot_G01724 [chloroplast] + 0.00342562 prot_P56779 [chloroplast] + 0.00150243 prot_P56781 [chloroplast] + 0.0025454 prot_P56782 [chloroplast] + 0.00239724 prot_P56790 [chloroplast] + 0.00163125 prot_P60129 [chloroplast] + 0.00139477 prot_P61839 [chloroplast] + 0.00161446 prot_P62095 [chloroplast] + 0.00152104 prot_P62100 [chloroplast] + 0.00138054 prot_P62109 [chloroplast] + 0.00172321 prot_P62113 [chloroplast] -> O2, oxygen [chloroplast] + 4 H+, proton [thylakoidLumen] + 2 Plastoquinol-9 [chloroplast]
   Genes: ATTaz_0_CG10110 and ATTaz_0_CG10310 and ATTaz_0_CG10360 and ATTaz_0_CG10850 and ATTaz_0_CG10860 and ATTaz_0_1G42060 and ATTaz_0_1G59500 and ATTaz_0_1G70150 and ATTaz_0_2G13910 and ATTaz_0_2G29660 and ATTaz_0_2G29860 and ATTaz_0_3G30370 and ATTaz_0_4G14310 and ATTaz_0_5G64940 and AtCg00070 and AtCg00080 and AtCg00220 and AtCg00300 and AtCg00550 and AtCg00560 and AtCg00570 and AtCg00580 and AtCg00690 and AtCg00700

692. photosystem II, EC 1.10.3.9
   2 H2O, water [chloroplast] + 4 H+, proton [chloroplast] + 4 Photon [chloroplast] + 2 Plastoquinone-9 [chloroplast] + 0.00847227 prot_G00279 [chloroplast] + 0.0043989 prot_G00287 [chloroplast] + 0.00585607 prot_G00307 [chloroplast] + 0.00411388 prot_G00566 [chloroplast] + 0.00354605 prot_G00567 [chloroplast] + 0.00863284 prot_G00585 [chloroplast] + 0.00334461 prot_G00915 [chloroplast] + 0.00747528 prot_G01159 [chloroplast] + 0.0106272 prot_G01304 [chloroplast] + 0.00340117 prot_G01626 [chloroplast] + 0.0118793 prot_G01703 [chloroplast] + 0.0266649 prot_G01705 [chloroplast] + 0.0170967 prot_G01706 [chloroplast] + 0.0114665 prot_G01724 [chloroplast] + 0.00342562 prot_P56779 [chloroplast] + 0.00150243 prot_P56781 [chloroplast] + 0.0025454 prot_P56782 [chloroplast] + 0.00239724 prot_P56790 [chloroplast] + 0.00163125 prot_P60129 [chloroplast] + 0.00139477 prot_P61839 [chloroplast] + 0.00161446 prot_P62095 [chloroplast] + 0.00152104 prot_P62100 [chloroplast] + 0.00138054 prot_P62109 [chloroplast] + 0.00172321 prot_P62113 [chloroplast] -> O2, oxygen [chloroplast] + 4 H+, proton [thylakoidLumen] + 2 Plastoquinol-9 [chloroplast]
   Genes: ATTaz_0_CG10110 and ATTaz_0_CG10310 and ATTaz_0_CG10360 and ATTaz_0_CG10710 and ATTaz_0_CG10990 and ATTaz_0_1G42060 and ATTaz_0_1G59500 and ATTaz_0_1G70150 and ATTaz_0_2G13910 and ATTaz_0_2G29660 and ATTaz_0_2G29860 and ATTaz_0_3G30370 and ATTaz_0_4G14310 and ATTaz_0_5G64940 and AtCg00070 and AtCg00080 and AtCg00220 and AtCg00300 and AtCg00550 and AtCg00560 and AtCg00570 and AtCg00580 and AtCg00690 and AtCg00700

693. photosystem II, EC 1.10.3.9
   2 H2O, water [chloroplast] + 4 H+, proton [chloroplast] + 4 Photon [chloroplast] + 2 Plastoquinone-9 [chloroplast] + 0.00847227 prot_G00279 [chloroplast] + 0.0043989 prot_G00287 [chloroplast] + 0.00585607 prot_G00307 [chloroplast] + 0.00411388 prot_G00566 [chloroplast] + 0.00354605 prot_G00567 [chloroplast] + 0.00863284 prot_G00585 [chloroplast] + 0.00334461 prot_G00915 [chloroplast] + 0.00747528 prot_G01159 [chloroplast] + 0.0106272 prot_G01304 [chloroplast] + 0.0170967 prot_G01589 [chloroplast] + 0.00340117 prot_G01683 [chloroplast] + 0.0118793 prot_G01703 [chloroplast] + 0.0266649 prot_G01705 [chloroplast] + 0.0114665 prot_G01724 [chloroplast] + 0.00342562 prot_P56779 [chloroplast] + 0.00150243 prot_P56781 [chloroplast] + 0.0025454 prot_P56782 [chloroplast] + 0.00239724 prot_P56790 [chloroplast] + 0.00163125 prot_P60129 [chloroplast] + 0.00139477 prot_P61839 [chloroplast] + 0.00161446 prot_P62095 [chloroplast] + 0.00152104 prot_P62100 [chloroplast] + 0.00138054 prot_P62109 [chloroplast] + 0.00172321 prot_P62113 [chloroplast] -> O2, oxygen [chloroplast] + 4 H+, proton [thylakoidLumen] + 2 Plastoquinol-9 [chloroplast]
   Genes: ATTaz_0_CG10110 and ATTaz_0_CG10310 and ATTaz_0_CG10360 and ATTaz_0_CG10700 and ATTaz_0_CG11000 and ATTaz_0_1G42060 and ATTaz_0_1G59500 and ATTaz_0_1G70150 and ATTaz_0_2G13910 and ATTaz_0_2G29660 and ATTaz_0_2G29860 and ATTaz_0_3G30370 and ATTaz_0_4G14310 and ATTaz_0_5G64940 and AtCg00070 and AtCg00080 and AtCg00220 and AtCg00300 and AtCg00550 and AtCg00560 and AtCg00570 and AtCg00580 and AtCg00690 and AtCg00700

694. photosystem II, EC 1.10.3.9
   2 H2O, water [chloroplast] + 4 H+, proton [chloroplast] + 4 Photon [chloroplast] + 2 Plastoquinone-9 [chloroplast] + 0.00847227 prot_G00279 [chloroplast] + 0.0043989 prot_G00287 [chloroplast] + 0.00585607 prot_G00307 [chloroplast] + 0.00411388 prot_G00566 [chloroplast] + 0.00354605 prot_G00567 [chloroplast] + 0.00863284 prot_G00585 [chloroplast] + 0.00334461 prot_G00915 [chloroplast] + 0.00747528 prot_G01159 [chloroplast] + 0.0106272 prot_G01304 [chloroplast] + 0.00340117 prot_G01583 [chloroplast] + 0.0170967 prot_G01597 [chloroplast] + 0.011025 prot_G01648 [chloroplast] + 0.00884852 prot_G01678 [chloroplast] + 0.0266649 prot_G01705 [chloroplast] + 0.00342562 prot_P56779 [chloroplast] + 0.00150243 prot_P56781 [chloroplast] + 0.0025454 prot_P56782 [chloroplast] + 0.00239724 prot_P56790 [chloroplast] + 0.00163125 prot_P60129 [chloroplast] + 0.00139477 prot_P61839 [chloroplast] + 0.00161446 prot_P62095 [chloroplast] + 0.00152104 prot_P62100 [chloroplast] + 0.00138054 prot_P62109 [chloroplast] + 0.00172321 prot_P62113 [chloroplast] -> O2, oxygen [chloroplast] + 4 H+, proton [thylakoidLumen] + 2 Plastoquinol-9 [chloroplast]
   Genes: ATTaz_0_CG10190 and ATTaz_0_CG10250 and ATTaz_0_CG10360 and ATTaz_0_CG10560 and ATTaz_0_CG11080 and ATTaz_0_1G42060 and ATTaz_0_1G59500 and ATTaz_0_1G70150 and ATTaz_0_2G13910 and ATTaz_0_2G29660 and ATTaz_0_2G29860 and ATTaz_0_3G30370 and ATTaz_0_4G14310 and ATTaz_0_5G64940 and AtCg00070 and AtCg00080 and AtCg00220 and AtCg00300 and AtCg00550 and AtCg00560 and AtCg00570 and AtCg00580 and AtCg00690 and AtCg00700

695. photosystem II, EC 1.10.3.9
   2 H2O, water [chloroplast] + 4 H+, proton [chloroplast] + 4 Photon [chloroplast] + 2 Plastoquinone-9 [chloroplast] + 0.00847227 prot_G00279 [chloroplast] + 0.0043989 prot_G00287 [chloroplast] + 0.00585607 prot_G00307 [chloroplast] + 0.00411388 prot_G00566 [chloroplast] + 0.00354605 prot_G00567 [chloroplast] + 0.00863284 prot_G00585 [chloroplast] + 0.00334461 prot_G00915 [chloroplast] + 0.00747528 prot_G01159 [chloroplast] + 0.0106272 prot_G01304 [chloroplast] + 0.00340117 prot_G01583 [chloroplast] + 0.0170967 prot_G01589 [chloroplast] + 0.0118793 prot_G01641 [chloroplast] + 0.00884852 prot_G01678 [chloroplast] + 0.0266649 prot_G01705 [chloroplast] + 0.00342562 prot_P56779 [chloroplast] + 0.00150243 prot_P56781 [chloroplast] + 0.0025454 prot_P56782 [chloroplast] + 0.00239724 prot_P56790 [chloroplast] + 0.00163125 prot_P60129 [chloroplast] + 0.00139477 prot_P61839 [chloroplast] + 0.00161446 prot_P62095 [chloroplast] + 0.00152104 prot_P62100 [chloroplast] + 0.00138054 prot_P62109 [chloroplast] + 0.00172321 prot_P62113 [chloroplast] -> O2, oxygen [chloroplast] + 4 H+, proton [thylakoidLumen] + 2 Plastoquinol-9 [chloroplast]
   Genes: ATTaz_0_CG10050 and ATTaz_0_CG10250 and ATTaz_0_CG10360 and ATTaz_0_CG10700 and ATTaz_0_CG11080 and ATTaz_0_1G42060 and ATTaz_0_1G59500 and ATTaz_0_1G70150 and ATTaz_0_2G13910 and ATTaz_0_2G29660 and ATTaz_0_2G29860 and ATTaz_0_3G30370 and ATTaz_0_4G14310 and ATTaz_0_5G64940 and AtCg00070 and AtCg00080 and AtCg00220 and AtCg00300 and AtCg00550 and AtCg00560 and AtCg00570 and AtCg00580 and AtCg00690 and AtCg00700